Organism: Saccharomyces cerevisiae S288C
Source: YMDB

Reactions of these enzymes among the pathway's metabolites:
1. PA(10:0/15:0) + Hydrogen Ion + Cytidine triphosphate => Pyrophosphate + CDP-DG(10:0/15:0); enzyme: Phosphatidate cytidylyltransferase (CDS1), Phosphatidate cytidylyltransferase, mitochondrial (TAM41)
2. CDP-DG(10:0/15:0) + Glycerol 3-phosphate => PGP(16:0/16:0) + Hydrogen Ion + Cytidine monophosphate; enzyme: CDP-diacylglycerol--glycerol-3-phosphate 3-phosphatidyltransferase (PGS1)
3. PGP(16:0/16:0) + water => phosphate + PG(16:0/16:0); enzyme: Phosphatidylglycerophosphatase GEP4, mitochondrial (GEP4)
4. PG(16:0/16:0) + CDP-DG(15:0/20:0) => Cytidine monophosphate + Hydrogen Ion + CL(10:0/15:0/15:0/20:0); enzyme: Cardiolipin synthase (CRD1)
5. CL(10:0/15:0/15:0/20:0) => 1-MLCL(0:0/15:0/15:0/20:0); enzyme: Cld1p (N1P9W4)
6. 2-MLCL(15:0/15:0/20:0/0:0) => CL(10:0/15:0/15:0/20:0); enzyme: Taz1p (N1NWI7)

Proteins:
Probable 1-acyl-sn-glycerol-3-phosphate acyltransferase (SLC1, YDL052C, P33333); Glycerol-3-phosphate O-acyltransferase 1 (GPT1, YBL011W, P32784); Glycerol-3-phosphate O-acyltransferase 2 (GPT2, YKR067W, P36148); Lysophospholipid acyltransferase (ALE1, YOR175C, Q08548); CDP-diacylglycerol--glycerol-3-phosphate 3-phosphatidyltransferase (PGS1, YCL004W, P25578); Phosphatidate cytidylyltransferase (CDS1, YBR029C, P38221); Cardiolipin synthase (CRD1, YDL142C, Q07560); Lipase 5 (TGL5, YOR081C, Q12043); Lipase 4 (TGL4, YKR089C, P36165); Phosphatidylglycerophosphatase GEP4, mitochondrial (GEP4, YHR100C, P38812); Taz1p (N1NWI7); Cld1p (N1P9W4); Mitochondrial distribution and morphology protein 35 (MDM35, YKL053C-A, O60200); Mitochondrial distribution and morphology protein 10 (MDM10, YAL010C, P18409); Maintenance of mitochondrial morphology protein 1 (MMM1, YLL006W, P41800); Mitochondrial distribution and morphology protein 34 (MDM34, YGL219C, P53083); Phosphatidate cytidylyltransferase, mitochondrial (TAM41, YGR046W, P53230); Protein UPS1, mitochondrial (UPS1, YLR193C, Q05776); Lysophosphatidic acid:oleoyl-CoA acyltransferase 1 (LOA1, YPR139C, Q06508); Mitochondrial distribution and morphology protein 12 (MDM12, YOL009C, Q92328)

Metabolites:
Coenzyme A; Glycerol 3-phosphate; Pyrophosphate; LPA(16:0/0:0); Cytidine triphosphate; Palmityl-CoA; Dihydroxyacetone phosphate; Cytidine monophosphate; NADPH; NADP; hexadec-2-enoyl-CoA; palmitoyl-CoA; hydron; water; phosphate; PA(16:0/16:1(9Z)); CL(10:0/15:0/15:0/20:0); 1-MLCL(0:0/15:0/15:0/20:0); 2-MLCL(15:0/15:0/20:0/0:0); CDP-DG(10:0/15:0); CDP-DG(15:0/20:0); PA(10:0/15:0); PGP(16:0/16:0); PG(16:0/16:0); Glycerone phosphate

Pathway: Cardiolipin Biosynthesis CL(10:0/15:0/15:0/20:0) (PW004754)